One subsystem of 1174_or_mb1_mdr_rdr_dp_mb2_lib_bz_fix (JorgeAEP/JorgeEspejel_MasterThesis), a genome-scale metabolic model of an organism or community that the file does not name: 6 reactions and 3 genes.
The model file names no subsystems; reactions are grouped by the subsystem or pathway that their identifiers have in BiGG, VMH, KEGG or MetaCyc, so a group may be only a fragment of its pathway.

reaction | equation | compartment | EC | gene rule | PMID
Adenosylcobinamide-phosphate synthase | Adenosyl-cobyric acid + 1-Aminopropan-2-ol + ATP → Adenosyl cobinamide + ADP + H+ + Phosphate | cytosol | 6.3.1.10 | CMLODL_02246 | -
Adenosylcobinamide-phosphate synthase | Adenosyl-cobyric acid + D-1-Aminopropan-2-ol O-phosphate + ATP → Adenosyl cobinamide phosphate + ADP + H+ + Phosphate | cytosol | 6.3.1.10 | CMLODL_02246 | -
Hydroxymethylpyrimidine kinase (CTP) | 4-Amino-5-hydroxymethyl-2-methylpyrimidine + CTP → 4-Amino-2-methyl-5-phosphomethylpyrimidine + CDP + H+ | cytosol | - | CMLODL_01291 | -
Hydroxymethylpyrimidine kinase (UTP) | 4-Amino-5-hydroxymethyl-2-methylpyrimidine + UTP → 4-Amino-2-methyl-5-phosphomethylpyrimidine + H+ + UDP | cytosol | - | CMLODL_01291 | -
Hydroxymethylpyrimidine kinase (GTP) | 4-Amino-5-hydroxymethyl-2-methylpyrimidine + GTP → 4-Amino-2-methyl-5-phosphomethylpyrimidine + GDP + H+ | cytosol | - | CMLODL_01291 | -
5,10-methylenetetrahydrofolate reductase (FADH2) | FADH2 + H+ + 5,10-Methylenetetrahydrofolate → 5-Methyltetrahydrofolate + FAD | cytosol | 1.7.99.5 | CMLODL_01921 | -

Genes: CMLODL_02246, CMLODL_01291, CMLODL_01921

Subsystem: Vitamins and Cofactor Biosynthesis